One subsystem of AGORA2 Staphylococcus aureus subsp aureus CIG1750, a genome-scale metabolic model of Staphylococcus aureus subsp aureus CIG1750, version 2.01: 7 reactions and 9 genes.

1. Formate Dehydrogenase, EC 1.2.1.2
   Formate + Nicotinamide adenine dinucleotide → Carbon dioxide + Nicotinamide adenine dinucleotide - reduced  (cytosol)
   Genes: DH54_RS05795 or DH54_RS08670 or DH54_RS05665

2. Glycoaldehyde:CO2 ligase, EC 4.1.1.40
   Carbon dioxide + glycolaldehyde → proton + 3-hydroxypyruvate  (cytosol)

3. glu-L[c]:ferredoxin oxidoreductase (transaminating), EC 1.4.7.1
   Oxidized ferredoxin + 2 L-glutamate ⇌ 2-Oxoglutarate + Reduced ferredoxin + L-glutamine  (cytosol)
   Genes: DH54_RS06510

4. Glyoxylate Oxidase
   glyoxylate + Water + Nicotinamide adenine dinucleotide → 2 proton + Nicotinamide adenine dinucleotide - reduced + oxalate(2-)  (cytosol)
   Genes: DH54_RS17595 or DH54_RS18530

5. Glycolate dehydrogenase (NAD), EC 1.1.1.26
   glyoxylate + proton + Nicotinamide adenine dinucleotide - reduced → glycolate + Nicotinamide adenine dinucleotide  (cytosol)
   Genes: (DH54_RS05775 or DH54_RS11410) and (DH54_RS11410 or DH54_RS05775)

6. Glycolate Dehydrogenase (NADP), EC 1.1.1.79
   glyoxylate + proton + Nicotinamide adenine dinucleotide phosphate - reduced → glycolate + Nicotinamide adenine dinucleotide phosphate  (cytosol)
   Genes: (DH54_RS05775 or DH54_RS11410) and (DH54_RS11410 or DH54_RS05775)

7. Phosphoglycolate Phosphatase, EC 3.1.3.18
   2-phosphonatoglycolate(3-) + Water → glycolate + hydrogenphosphate  (cytosol)
   Genes: DH54_RS05850

Genes: DH54_RS05795, DH54_RS08670, DH54_RS05665, DH54_RS06510, DH54_RS17595, DH54_RS18530, DH54_RS05775, DH54_RS11410, DH54_RS05850

Subsystem: Glyoxylate and dicarboxylate metabolism